AA3 (Toepfer-Lab/C7-maize-syncom): Purine metabolism
Organism: an organism or community that the file does not name
4 reactions and 3 genes.
The model file names no subsystems; reactions are grouped by the subsystem or pathway that their identifiers have in BiGG, VMH, KEGG or MetaCyc, so a group may be only a fragment of its pathway.

- ATP + GTP + 6 H+ => AMP + PppGpp in the cytosol. GDPDPKE, encoded by WP_079239979.1.
- H2O + PppGpp => GTP + 7 H+ + Diphosphate in the cytosol. PPGPPDPE, encoded by WP_079239979.1.
- Guanosine + H2O => Guanine + D-Ribose in the cytosol. Ribosylpyrimidine nucleosidase (EC 3.2.2.1, 3.2.2.8), encoded by WP_079237884.1.
- ATP + IDP <=> ADP + ITP in the cytosol. Nucleoside diphosphate kinase  ATPIDP (EC 2.7.4.6), encoded by WP_079238588.1.